One subsystem of LF_bin_27_pep (JianfengLiu1/Biohydrogen_GEMs_iMeta), a genome-scale metabolic model of an organism or community that the file does not name: 5 reactions and 5 genes.
The model file names no subsystems; reactions are grouped by the subsystem or pathway that their identifiers have in BiGG, VMH, KEGG or MetaCyc, so a group may be only a fragment of its pathway.

reaction | equation | compartment | EC | gene rule | PMID
ORNR | Ornithine → D-Ornithine | cytosol | - | LF_bin_27_GM002052 | -
O45AM | D-Ornithine → (2R,4S)-2,4-diaminopentanoate + H+ | cytosol | - | LF_bin_27_GM001359 and LF_bin_27_GM001896 | -
DOP1 | (2R,4S)-2,4-diaminopentanoate + H2O + NADP+ → 2-amino-4-oxopentanoate + NADPH + Ammonium | cytosol | - | LF_bin_27_GM001899 | -
A24T | 2-amino-4-oxopentanoate + CoA → Acetyl-CoA + D-Alanine | cytosol | - | LF_bin_27_GM001897 | -
DOP2 | (2R,4S)-2,4-diaminopentanoate + H2O + NAD+ → 2-amino-4-oxopentanoate + NADH + Ammonium | cytosol | - | LF_bin_27_GM001899 | -

Subsystem: D-Arginine and D-ornithine metabolism